Phosphatidylethanolamine Biosynthesis PE(16:0/18:4(6Z,9Z,12Z,15Z)) (SMP0087572, PW088591)

Organism: Rattus norvegicus
Category: Metabolite Pathway / Metabolic
Propagated by homology from PW016026

Summary
Phosphatidylethanolamines (PE) are a class of phospholipids that incorporate a phosphoric acid headgroup into a diacylglycerol backbone. They are the second most abundant phospholipid in eukaryotic cell membranes, and contrary to phosphatidylcholine, it is concentrated with phosphatidylserine in the cell membrane's inner leaflet. In the visualization, all enzymes that are dark green in colour are membrane-localized. The first pathway synthesizes phosphatidylethanolamine from ethanolamine via the Kennedy pathway. First, the cytosol-localized enzyme choline/ethanolamine kinase catalyzes the conversion of choline into phosphocholine. Second, choline-phosphate cytidylyltransferase, localized to the endoplasmic reticulum membrane, catalyzes the conversion of phosphocholine to CDP-choline. Last, choline/ethanolaminephosphotransferase catalyzes phosphatidylcholine biosynthesis from CDP-choline. It requires either magnesium or manganese ions as cofactors. Phosphatidylethanolamine is also synthesized from phosphatidylserine at the mitochondrial inner membrane by phosphatidylserine decarboxylase. Phosphatidylserine, itself, is synthesized using a base-exchange reaction with phosphatidylcholine. This reaction is catalyzed by phosphatidylserine synthase which is located in the endoplasmic reticulum membrane.

Proteins
Phosphatidylserine decarboxylase proenzyme, mitochondrial (Pisd, D3ZAW2); Phosphatidylserine synthase 1 (Ptdss1, Q5PQL5); Ethanolamine-phosphate cytidylyltransferase (Pcyt2, O88637); Choline kinase alpha (Chka, Q01134); Cholinephosphotransferase 1 (Chpt1, Q66H21)

Metabolites
Adenosine diphosphate; Adenosine triphosphate; CDP-Ethanolamine; Carbon dioxide; Choline; Cytidine monophosphate; Cytidine triphosphate; DG(16:0/18:4(6Z,9Z,12Z,15Z)/0:0); Ethanolamine; Hydrogen Ion; L-Serine; O-Phosphoethanolamine; PC(16:0/18:4(6Z,9Z,12Z,15Z)); PE(16:0/18:4(6Z,9Z,12Z,15Z)); PS(16:0/18:4(6Z,9Z,12Z,15Z)); Pyrophosphate

Reactions
1. PC(16:0/18:4(6Z,9Z,12Z,15Z)) + L-Serine => Choline + PS(16:0/18:4(6Z,9Z,12Z,15Z)); enzyme: Phosphatidylserine synthase 1 (Ptdss1); EC 2.7.8.-
2. Transport: PS(16:0/18:4(6Z,9Z,12Z,15Z)) [Endoplasmic Reticulum Membrane] => PS(16:0/18:4(6Z,9Z,12Z,15Z)) [Mitochondrial Inner Membrane]
3. PS(16:0/18:4(6Z,9Z,12Z,15Z)) => Carbon dioxide + PE(16:0/18:4(6Z,9Z,12Z,15Z)); enzyme: Phosphatidylserine decarboxylase proenzyme, mitochondrial (Pisd)
4. Transport: PE(16:0/18:4(6Z,9Z,12Z,15Z)) [Endoplasmic Reticulum Membrane] => PE(16:0/18:4(6Z,9Z,12Z,15Z)) [Mitochondrial Inner Membrane]
5. Ethanolamine + Adenosine triphosphate => Adenosine diphosphate + Hydrogen Ion + O-Phosphoethanolamine; enzyme: Choline/ethanolamine kinase (Chka); EC 2.7.1.82
6. Cytidine triphosphate + O-Phosphoethanolamine => CDP-Ethanolamine + Pyrophosphate; enzyme: Ethanolamine-phosphate cytidylyltransferase (Pcyt2); EC 2.7.7.14
7. DG(16:0/18:4(6Z,9Z,12Z,15Z)/0:0) + CDP-Ethanolamine => Cytidine monophosphate + PE(16:0/18:4(6Z,9Z,12Z,15Z)); enzyme: Cholinephosphotransferase 1 (Chpt1)

Linked pathways
Phosphatidylcholine Biosynthesis via PC(16:0/18:4(6Z,9Z,12Z,15Z))

References
PMID 15057822, PMID 15632090, PMID 22673903, PMID 15489334, PMID 6862014, PMID 2618245